ML_bin_25_pep (JianfengLiu1/Biohydrogen_GEMs_iMeta): Glycine and Serine Metabolism
Organism: an organism or community that the file does not name
8 reactions and 8 genes.
The model file names no subsystems; reactions are grouped by the subsystem or pathway that their identifiers have in BiGG, VMH, KEGG or MetaCyc, so a group may be only a fragment of its pathway.

- NADP+ + D-Serine <-> 2-Aminomalonate semialdehyde + H+ + NADPH in the cytosol. D-serine dehydrogenase, encoded by ML_bin_25_GM001443. Rhea 30107, 30108; MetaNetX MNXR97797.
- NADP+ + L-Serine <-> 2-Aminomalonate semialdehyde + H+ + NADPH in the cytosol. L-serine dehydrogenase (EC 1.1.1.276), encoded by ML_bin_25_GM001443. Rhea 21596, 21597; KEGG R06126; MetaNetX MNXR101242.
- 3-Phospho-D-glycerate + NAD+ -> 3-Phosphohydroxypyruvate + H+ + NADH in the cytosol. Phosphoglycerate dehydrogenase (EC 1.1.1.95), encoded by ML_bin_25_GM000155 or ML_bin_25_GM001060. Rhea 12641, 12642; KEGG R01513; MetaNetX MNXR102527.
- 3-Phosphohydroxypyruvate + L-Glutamate -> 2-Oxoglutarate + O-Phospho-L-serine in the cytosol. Phosphoserine transaminase (EC 2.6.1.52), encoded by ML_bin_25_GM000154. Rhea 14329, 14330; KEGG R04173; MetaNetX MNXR103225.
- H2O + O-Phospho-L-serine -> Phosphate + L-Serine in the cytosol. Phosphoserine phosphatase (L-serine) (EC 3.1.3.3), encoded by ML_bin_25_GM001103. Rhea 21208, 21209; KEGG R00582; MetaNetX MNXR103260.
- L-Serine + 5,6,7,8-Tetrahydrofolate <-> Glycine + H2O + 5,10-Methylenetetrahydrofolate in the cytosol. Glycine hydroxymethyltransferase, reversible (EC 2.1.2.1), encoded by ML_bin_25_GM000905. Rhea 15481, 15482; KEGG R00945; MetaNetX MNXR100142.
- Acetyl-CoA + Glycine <-> L-2-Amino-3-oxobutanoate + CoA in the cytosol. Glycine C-acetyltransferase (EC 2.3.1.29, 2.3.1.37), encoded by ML_bin_25_GM000145. Rhea 20736, 20737; KEGG R00371; MetaNetX MNXR100313.
- NAD+ + L-Threonine -> L-2-Amino-3-oxobutanoate + H+ + NADH in the cytosol. L-threonine dehydrogenase (EC 1.1.1.103), encoded by ML_bin_25_GM000144. Rhea 13161, 13162; KEGG R01465; MetaNetX MNXR103402.

Genes: ML_bin_25_GM001443, ML_bin_25_GM000905, ML_bin_25_GM000145, ML_bin_25_GM000155, ML_bin_25_GM001060, ML_bin_25_GM000154, ML_bin_25_GM001103, ML_bin_25_GM000144